ethylene biosynthesis V (engineered) in an organism or community that the file does not name
Subsystem of 4_gapfilling_aucome (AuReMe/MeneVal), a genome-scale metabolic model of an organism or community that the file does not name. It holds 7 reactions and 14 genes.

- 2-phospho-D-glycerate <=> H2O + phosphoenolpyruvate in the cytosol. Enolase, encoded by (c1971) or (c3344) or (c4920).
- phosphoenolpyruvate + hydrogencarbonate => phosphate + oxaloacetate in the cytosol. Phosphoenolpyruvate carboxylase, encoded by c4915.
- acetyl-CoA + H2O + oxaloacetate => citrate + CoA + H+ in the cytosol. Citrate synthase, encoded by (c0452) or (c0796) or (c0797).
- citrate <=> cis-aconitate + H2O in the cytosol. Aconitate hydratase 2, encoded by (c0848) or (c1745) or (c0147).
- cis-aconitate + H2O <=> D-threo-isocitrate in the cytosol. cis-aconitate hydratase, encoded by (c0848) or (c1745) or (c0147).
- D-threo-isocitrate + NADP+ <=> 2-oxoglutarate + CO2 + NADPH in the cytosol. Isocitrate dehydrogenase (NADP), encoded by c1517.
- 2-phospho-D-glycerate <=> 3-phospho-D-glycerate in the cytosol. Probable phosphoglycerate mutase 2, encoded by (c4438) or (c0831) or (c5482).